TBhypo3463Balanced (celawson87/reverseEcology), a genome-scale metabolic model of an organism or community that the file does not name: subsystems with one or two reactions (part 2 of 2)

1. 5,10-Methenyltetrahydrofolate 5-hydrolase(decyclizing), EC 3.5.4.9, 6.3.4.3
   H2O + 5-10-Methenyltetrahydrofolate <-> H+ + 10-Formyltetrahydrofolate  (cytoplasm)
   Genes: kb|g.234903.CDS.449 and kb|g.234903.CDS.449
Subsystem: Folate Biosynthesis|Folate Biosynthesis (Phoenix Copy)|5-FCL-like protein|One-carbon metabolism by tetrahydropterines|Serine-glyoxylate cycle

1. Formate:NAD+ oxidoreductase, EC 1.2.1.2
   Formate + NAD -> NADH + CO2  (cytoplasm)
   Genes: kb|g.234903.CDS.109
Subsystem: Formate dehydrogenase|Formate hydrogenase|Bacterial cyanide production and tolerance mechanisms

1. L-Glutamate:NADP+ oxidoreductase (deaminating), EC 1.4.1.3, 1.4.1.4
   NADP + H2O + L-Glutamate <-> H+ + NADPH + NH3 + 2-Oxoglutarate  (cytoplasm)
   Genes: kb|g.234903.CDS.627
Subsystem: Proline Synthesis|Proline, 4-hydroxyproline uptake and utilization|Glutamate dehydrogenases|Glutamine, Glutamate, Aspartate and Asparagine Biosynthesis|Arginine and Ornithine Degradation

1. Uracil hydro-lyase (adding D-ribose 5-phosphate), EC 4.2.1.70
   ribose-5-phosphate + Uracil -> H2O + Pseudouridine 5'-phosphate  (cytoplasm)
   Genes: (kb|g.234903.CDS.221 and kb|g.234903.CDS.301) or unknown genes and kb|g.234903.CDS.976 and unknown gene and kb|g.234903.CDS.1143)
Subsystem: Ribosome biogenesis bacterial|tRNA modification Bacteria|rRNA modification Bacteria

1. hydrogen peroxide reductase (thioredoxin), EC 1.11.1.-
   trdrd + H2O2 -> trdox + 2 H2O  (cytoplasm)
   Genes: kb|g.234903.CDS.1186
Subsystem: Glycine reductase, sarcosine reductase and betaine reductase

1. 5-O-(1-Carboxyvinyl)-3-phosphoshikimate phosphate-lyase, EC 4.2.3.5
   5-O--1-Carboxyvinyl-3-phosphoshikimate -> H+ + Phosphate + Chorismate  (cytoplasm)
   Genes: kb|g.234903.CDS.1013
Subsystem: Common Pathway For Synthesis of Aromatic Compounds (DAHP synthase to chorismate)|Chorismate Synthesis|YgfZ

1. (S)-2-Aceto-2-hydroxybutanoate pyruvate-lyase (carboxylating), EC 2.2.1.6
   2-Hydroxyethyl-ThPP + 2-Oxobutyrate <-> TPP + 2-Aceto-2-hydroxybutanoate  (cytoplasm)
   Genes: (kb|g.234903.CDS.84 or kb|g.234903.CDS.116) and kb|g.234903.CDS.117
2. 2-Acetolactate pyruvate-lyase (carboxylating), EC 2.2.1.6
   TPP + ALCTT <-> Pyruvate + 2-Hydroxyethyl-ThPP  (cytoplasm)
   Genes: (kb|g.234903.CDS.84 or kb|g.234903.CDS.116) and kb|g.234903.CDS.117
Subsystem: Branched-Chain Amino Acid Biosynthesis|Acetoin, butanediol metabolism

1. 2-Oxoglutarate:Thiamin diphosphate 2-oxidoreductase(decarboxylating, EC 1.2.4.2
   H+ + 2-Oxoglutarate + TPP -> CO2 + 3-Carboxy-1-hydroxypropyl-ThPP  (cytoplasm)
   Genes: kb|g.234903.CDS.16
2. 3-Carboxy-1-hydroxypropyl-ThPP:lipoamde, EC 1.2.4.2
   Lipoamide + 3-Carboxy-1-hydroxypropyl-ThPP <-> TPP + S-Succinyldihydrolipoamide  (cytoplasm)
   Genes: kb|g.234903.CDS.16
Subsystem: Dehydrogenase complexes|TCA Cycle

1. D-Glucosamine 1-phosphate 1,6-phosphomutase, EC 5.4.2.10, 5.4.2.2
   D-Glucosamine1-phosphate <-> D-Glucosamine phosphate  (cytoplasm)
   Genes: kb|g.234903.CDS.224
Subsystem: UDP-N-acetylmuramate from Fructose-6-phosphate Biosynthesis|Sialic Acid Metabolism

1. ATP:2-dehydro-3-deoxy-D-gluconate 6-phosphotransferase, EC 2.7.1.45
   ATP + 2-keto-3-deoxygluconate <-> ADP + 2-Keto-3-deoxy-6-phosphogluconate  (cytoplasm)
   Genes: kb|g.234903.CDS.336
Subsystem: D-Galacturonate Utilization|Sugar utilization in Thermotoga|Entner-Doudoroff Pathway

1. pyruvate:thiamin diphosphate acetaldehydetransferase, EC 1.2.4.1, 2.2.1.6, 4.1.1.1
   CO2 + 2-Hydroxyethyl-ThPP -> H+ + TPP + Pyruvate  (cytoplasm)
   Genes: (kb|g.234903.CDS.84 or kb|g.234903.CDS.116) and kb|g.234903.CDS.117
Subsystem: Dehydrogenase complexes|Methionine Degradation|Pyruvate metabolism II: acetyl-CoA, acetogenesis from pyruvate

1. 2,5-dioxopentanoate:NADP+ 5-oxidoreductase, EC 1.2.1.26
   NADP + H2O + 2,5-Dioxopentanoate -> 2 H+ + NADPH + 2-Oxoglutarate  (cytoplasm)
   Genes: kb|g.234903.CDS.312
Subsystem: Proline, 4-hydroxyproline uptake and utilization

1. Ammonia transport via diffusion
   NH3 [extracellular] <-> NH3 [cytoplasm]
   Genes: kb|g.234903.CDS.962 or kb|g.234903.CDS.931
Subsystem: Ammonia assimilation

1. D-Glyceraldehyde-3-phosphate:NAD+ oxidoreductase(phosphorylating), EC 1.2.1.12, 1.2.1.13, 1.2.1.59
   Phosphate + NAD + Glyceraldehyde3-phosphate <-> NADH + 1,3-Bisphospho-D-glycerate  (cytoplasm)
   Genes: kb|g.234903.CDS.1062
Subsystem: Glycolysis and Gluconeogenesis, including Archaeal enzymes|Calvin-Benson cycle

1. D-gluconate hydro-lyase, EC 4.2.1.39
   GLCN -> H2O + 2-keto-3-deoxygluconate  (cytoplasm)
   Genes: kb|g.234903.CDS.338
Subsystem: D-gluconate and ketogluconates metabolism|Entner-Doudoroff Pathway

1. UDP-N-acetylmuramoyl-L-alanyl-D-glutamate:meso-2,6-, EC 6.3.2.13
   ATP + UDP-N-acetylmuramoyl-L-alanyl-D-glutamate + meso-2,6-Diaminopimelate -> ADP + H+ + Phosphate + UDP-N-acetylmuramoyl-L-alanyl-D-gamma-glutamyl-meso-2-6-diaminopimelate  (cytoplasm)
   Genes: kb|g.234903.CDS.161
Subsystem: Peptidoglycan Biosynthesis|Methicillin resistance in Staphylococci|Peptidoglycan Biosynthesis 2

1. Xanthosine-5'-phosphate:L-glutamine amido-ligase (AMP-forming), EC 6.3.5.2
   ATP + H2O + L-Glutamine + XMP -> PPi + H+ + L-Glutamate + AMP + GMP  (cytoplasm)
   Genes: kb|g.234903.CDS.485
Subsystem: Staphylococcal pathogenicity islands SaPI|Purine conversions

1. D-Xylose ketol-isomerase, EC 5.3.1.5
   Xylose <-> D-Lyxulose  (cytoplasm)
   Genes: kb|g.234903.CDS.132
2. xylose isomerase, EC 5.3.1.5
   D-Glucose <-> D-Fructose  (cytoplasm)
   Genes: kb|g.234903.CDS.132
Subsystem: Xylose utilization|Sugar utilization in Thermotogales

1. D-erythrose 4-phosphate:NAD+ oxidoreductase, EC 1.2.1.72
   H2O + NAD + D-Erythrose4-phosphate -> 2 H+ + NADH + 4-Phosphoerythronate  (cytoplasm)
   Genes: kb|g.234903.CDS.1062
Subsystem: Calvin-Benson cycle|Pyridoxin (Vitamin B6) Biosynthesis|Glutaredoxins|Redox-dependent regulation of nucleus processes|Glycolysis and Gluconeogenesis|Entner-Doudoroff Pathway

1. ATP synthase (four protons for one ATP), EC 3.6.3.14
   ADP [cytoplasm] + Phosphate [cytoplasm] + 4 H+ [extracellular] <-> ATP [cytoplasm] + 3 H+ [cytoplasm] + H2O [cytoplasm]
   Genes: unknown genes and kb|g.234903.CDS.819 and kb|g.234903.CDS.820 and kb|g.234903.CDS.821 and unknown gene and kb|g.234903.CDS.818
Subsystem: F0F1-type ATP synthase

1. ATP:D-tagatose-6-phosphate 1-phosphotransferase, EC 2.7.1.11, 2.7.1.144, 2.7.1.145, 2.7.1.56
   ATP + D-Tagatose 6-phosphate <-> ADP + D-Tagatose 1,6-biphosphate  (cytoplasm)
   Genes: kb|g.234903.CDS.253
2. ATP:D-fructose 6-phosphotransferase, EC 2.7.1.1, 2.7.1.4
   ATP + D-Fructose <-> ADP + D-fructose-6-phosphate  (cytoplasm)
   Genes: kb|g.234903.CDS.921
Subsystem: Fructose utilization

1. ATP:L-glutamate 5-phosphotransferase, EC 2.7.2.11
   ATP + H+ + L-Glutamate <-> ADP + L-Glutamyl 5-phosphate  (cytoplasm)
   Genes: kb|g.234903.CDS.112
Subsystem: Proline Synthesis|Proline, 4-hydroxyproline uptake and utilization

1. (S)-Dihydroorotate amidohydrolase, EC 3.5.2.3
   H2O + S-Dihydroorotate <-> H+ + N-Carbamoyl-L-aspartate  (cytoplasm)
   Genes: kb|g.234903.CDS.1005
Subsystem: De Novo Pyrimidine Synthesis|Allantoin degradation|YgfZ|Zinc regulated enzymes

1. serine O-acetyltransferase, EC 2.3.1.30
   Acetyl-CoA + L-Serine -> CoA + O-Acetyl-L-serine  (cytoplasm)
   Genes: kb|g.234903.CDS.23
Subsystem: Vibrio Polysaccharide (VPS) Biosynthesis|Methionine Biosynthesis|Cysteine Biosynthesis

1. ATP:glycerol 3-phosphotransferase, EC 2.7.1.30
   ATP + Glycerol <-> ADP + Glycerol-3-phosphate  (cytoplasm)
   Genes: kb|g.234903.CDS.846
Subsystem: MLST|Glycerolipid and Glycerophospholipid Metabolism in Bacteria|Dihydroxyacetone kinases|Glycerol and Glycerol-3-phosphate Uptake and Utilization

1. 3-Phosphoserine:2-oxoglutarate aminotransferase, EC 2.6.1.52
   2-Oxoglutarate + phosphoserine <-> 3-Phosphonooxypyruvate + L-Glutamate  (cytoplasm)
   Genes: kb|g.234903.CDS.280
2. O-Phospho-4-hydroxy-L-threonine:2-oxoglutarate aminotransferase, EC 2.6.1.52
   2-Oxoglutarate + 4-(Phosphonooxy)-threonine <-> L-Glutamate + 2-Oxo-3-hydroxy-4-phosphobutanoate  (cytoplasm)
   Genes: kb|g.234903.CDS.280
Subsystem: Glycine and Serine Utilization|Serine Biosynthesis|Pyridoxin (Vitamin B6) Biosynthesis|Aminotransferases:Aromatic Pathway and More, A work in progress

1. Nicotinate D-ribonucleoside:orthophosphate ribosyltransferase, EC 2.4.2.1
   Phosphate + Nicotinate D-ribonucleoside <-> Ribose 1-phosphate + Niacin  (cytoplasm)
   Genes: kb|g.234903.CDS.625
2. N-Ribosylnicotinamide:orthophosphate ribosyltransferase, EC 2.4.2.1
   Phosphate + N-Ribosylnicotinamide <-> Ribose 1-phosphate + Nicotinamide  (cytoplasm)
   Genes: kb|g.234903.CDS.625
Subsystem: Deoxyribose and Deoxynucleoside Catabolism|Adenosyl nucleosidases|Purine conversions|pyrimidine conversions

1. Thymidine:orthophosphate deoxyribosyltransferase, EC 2.4.2.4
   H+ + Phosphate + Thymidine <-> deoxyribose-1-phosphate + Thymine  (cytoplasm)
   Genes: kb|g.234903.CDS.619
Subsystem: Deoxyribose and Deoxynucleoside Catabolism|pyrimidine conversions

1. 3-Oxopropanoate:NAD+ oxidoreductase (decarboxylating,, EC 1.2.1.18, 1.2.1.27
   CoA + NAD + 3-Oxopropanoate <-> Acetyl-CoA + NADH + CO2  (cytoplasm)
   Genes: kb|g.234903.CDS.654
Subsystem: Inositol catabolism

1. Biotin ABC transporter
   ATP [cytoplasm] + H2O [cytoplasm] + BIOT [extracellular] -> ADP [cytoplasm] + H+ [cytoplasm] + Phosphate [cytoplasm] + BIOT [cytoplasm]
   Genes: kb|g.234903.CDS.519
Subsystem: ECF class transporters|Biotin biosynthesis

1. manganese transport in via proton symport, EC 2.A.55.-.-
   H+ [extracellular] + Mn2+ [extracellular] -> H+ [cytoplasm] + Mn2+ [cytoplasm]
   Genes: kb|g.234903.CDS.550
Subsystem: Transport of Manganese

1. GTP 7,8-8,9-dihydrolase (pyrophosphate-forming), EC 3.5.4.25
   3 H2O + GTP -> PPi + H+ + Formate + 2,5-Diamino-6-(5'-phosphoribosylamino)-4-pyrimidineone  (cytoplasm)
   Genes: kb|g.234903.CDS.943
2. 3,4-Dihydroxy-2-butanone 4-phosphate synthase, EC 4.1.99.12
   D-Ribulose5-phosphate -> H+ + Formate + 3-4-dihydroxy-2-butanone4-phosphate  (cytoplasm)
   Genes: kb|g.234903.CDS.943 and kb|g.234903.CDS.943
Subsystem: Riboflavin, FMN and FAD metabolism|YgfZ

1. 5,10-methylenetetrahydrofolate:NADP+ oxidoreductase, EC 1.5.1.5
   NADP + 5-10-Methylenetetrahydrofolate <-> NADPH + 5-10-Methenyltetrahydrofolate  (cytoplasm)
   Genes: kb|g.234903.CDS.449 and kb|g.234903.CDS.449
Subsystem: One-carbon metabolism by tetrahydropterines|Serine-glyoxylate cycle

1. Acetyl-CoA:carbon-dioxide ligase (ADP-forming), EC 6.4.1.2
   Acetyl-CoA + Carboxybiotin-carboxyl-carrier protein -> Malonyl-CoA + Holo-[carboxylase]  (cytoplasm)
   Genes: kb|g.234903.CDS.439 and kb|g.234903.CDS.439
Subsystem: Fatty Acid Biosynthesis FASII|Na+ translocating decarboxylases and related biotin-dependent enzymes

1. hydrogen-peroxide:hydrogen-peroxide oxidoreductase, EC 1.11.1.6
   2 H2O2 -> 2 H2O + O2  (cytoplasm)
   Genes: kb|g.234903.CDS.809
Subsystem: Protection from Reactive Oxygen Species|Photorespiration (oxidative C2 cycle)|Oxidative stress

1. rxn02885, EC 5.3.3.-
   2-Oxohept-3-enedioate -> 2-Hydroxyhepta-2,4-dienedioate  (cytoplasm)
   Genes: kb|g.234903.CDS.1121
2. 5-Oxopent-3-ene-1,2,5-tricarboxylate carboxy-lyase, EC 4.1.1.68
   H+ + 5-Carboxy-2-oxohept-3-enedioate -> CO2 + 2-Hydroxyhepta-2,4-dienedioate  (cytoplasm)
   Genes: kb|g.234903.CDS.1121
Subsystem: 4-Hydroxyphenylacetic acid catabolic pathway|Aromatic amino acid degradation

1. Succinate:CoA ligase (ADP-forming), EC 6.2.1.4, 6.2.1.5
   ATP + CoA + Succinate <-> ADP + Phosphate + Succinyl-CoA  (cytoplasm)
   Genes: kb|g.234903.CDS.481 and kb|g.234903.CDS.480
Subsystem: Dehydrogenase complexes|TCA Cycle|Serine-glyoxylate cycle

1. UDPglucose:NAD+ oxidoreductase, EC 1.1.1.22
   H2O + 2 NAD + UDP-glucose <-> 3 H+ + 2 NADH + UDPglucuronate  (cytoplasm)
   Genes: kb|g.234903.CDS.259
Subsystem: Lipid A-Ara4N pathway ( Polymyxin resistance )|Streptococcal Hyaluronic Acid Capsule|Sucrose Metabolism|Teichuronic acid biosynthesis

1. L-Glutamate:NAD+ oxidoreductase (deaminating), EC 1.4.1.2, 1.4.1.3, 1.4.1.4
   H2O + NAD + L-Glutamate <-> H+ + NADH + NH3 + 2-Oxoglutarate  (cytoplasm)
   Genes: kb|g.234903.CDS.627
Subsystem: Glutamate dehydrogenases|Glutamine, Glutamate, Aspartate and Asparagine Biosynthesis

1. O-succinylbenzoate-CoA synthase, EC 4.2.1.-, 4.2.1.113
   H2O + Succinylbenzoate -> SHCHC  (cytoplasm)
   Genes: kb|g.234903.CDS.516
Subsystem: Menaquinone and Phylloquinone Biosynthesis|Muconate lactonizing enzyme family

1. 4,5-Dihydro-4-oxo-5-imidazolepropanoate hydro-lyase, EC 4.2.1.49
   4-Imidazolone-5-propanoate <-> H2O + Urocanate  (cytoplasm)
   Genes: kb|g.234903.CDS.1023
Subsystem: Histidine Degradation|Hydantoin metabolism

1. Carbonic acid hydro-lyase, EC 4.2.1.1
   H+ + H2CO3 <-> H2O + CO2  (cytoplasm)
   Genes: kb|g.234903.CDS.854
Subsystem: Cyanate hydrolysis|Zinc regulated enzymes|CO2 uptake, carboxysome|Carboxysome|Bacterial cyanide production and tolerance mechanisms

1. Carbon-dioxide:L-glutamine amido-ligase (ADP-forming,, EC 6.3.5.5
   2 ATP + H2O + H2CO3 + L-Glutamine -> 2 ADP + H+ + Phosphate + L-Glutamate + Carbamoylphosphate  (cytoplasm)
   Genes: kb|g.234903.CDS.1004 and kb|g.234903.CDS.1003
Subsystem: De Novo Pyrimidine Synthesis|Macromolecular synthesis operon

1. L-Glutamate:tRNA(Glu) ligase (AMP-forming), EC 6.1.1.17, 6.1.1.24
   ATP + H+ + L-Glutamate + tRNA-Glu -> PPi + AMP + L-Glutamyl-tRNA-Glu  (cytoplasm)
   Genes: kb|g.234903.CDS.156
Subsystem: Glu-tRNA(Gln) transamidation|tRNA aminoacylation|Heme and Siroheme Biosynthesis

1. Ferredoxin:NADP+ oxidoreductase, EC 1.18.1.2
   H+ + NADP + Reducedferredoxin <-> NADPH + Oxidizedferredoxin  (cytoplasm)
   Genes: kb|g.234903.CDS.1204
Subsystem: Inorganic Sulfur Assimilation|Biogenesis of cytochrome c oxidases

1. Chorismate pyruvatemutase, EC 5.4.99.5
   Chorismate -> Prephenate  (cytoplasm)
   Genes: kb|g.234903.CDS.1144
Subsystem: Chorismate Synthesis|Phenylalanine synthesis

1. chorismate:L-glutamine aminotransferase, EC 2.6.1.85
   Chorismate + L-Glutamine <-> L-Glutamate + ADC  (cytoplasm)
   Genes: kb|g.234903.CDS.1134 or kb|g.234903.CDS.390 or kb|g.234903.CDS.390
Subsystem: Folate Biosynthesis|Folate Biosynthesis (Phoenix Copy)|Chorismate: Intermediate for synthesis of PAPA antibiotics, PABA, anthranilate, 3-hydroxyanthranilate and more.|Tryptophan synthesis

1. Nickel-ABC transport, EC 3.6.3.24, 7.2.2.i
   ATP [cytoplasm] + H2O [cytoplasm] + Ni2+ [extracellular] -> ADP [cytoplasm] + H+ [cytoplasm] + Phosphate [cytoplasm] + Ni2+ [cytoplasm]
   Genes: kb|g.234903.CDS.989
Subsystem: Transport of Nickel and Cobalt

1. S-Adenosyl-L-homocysteine hydrolase, EC 3.3.1.1
   H2O + S-Adenosyl-homocysteine <-> Homocysteine + Adenosine  (cytoplasm)
   Genes: kb|g.234903.CDS.324
Subsystem: Methionine Biosynthesis|Methionine Degradation

1. sulfate transport in via proton symport, EC 2.A.53.-.-
   H+ [extracellular] + Sulfate [extracellular] <-> H+ [cytoplasm] + Sulfate [cytoplasm]
   Genes: kb|g.234903.CDS.422
Subsystem: Inorganic Sulfur Assimilation

1. ATP:L-aspartate 4-phosphotransferase, EC 2.7.2.4
   ATP + H+ + L-Aspartate <-> ADP + 4-Phospho-L-aspartate  (cytoplasm)
   Genes: kb|g.234903.CDS.456
2. L-Aspartate-4-semialdehyde:NADP+ oxidoreductase (phosphorylating), EC 1.2.1.11
   NADP + Phosphate + L-Aspartate4-semialdehyde -> NADPH + 4-Phospho-L-aspartate  (cytoplasm)
   Genes: kb|g.234903.CDS.455
Subsystem: Lysine Biosynthesis DAP Pathway|Threonine and Homoserine Biosynthesis

1. D-Ribose-5-phosphate ketol-isomerase, EC 5.3.1.6
   ribose-5-phosphate <-> D-Ribulose5-phosphate  (cytoplasm)
   Genes: kb|g.234903.CDS.753
Subsystem: Calvin-Benson cycle|Pentose phosphate pathway|D-ribose utilization|Dihydroxyacetone kinases

1. Dimethylallyl-diphosphate:isopentenyl-diphosphate, EC 2.5.1.1, 2.5.1.10, 2.5.1.29
   Isopentenyldiphosphate + DMAPP -> PPi + Geranyldiphosphate  (cytoplasm)
   Genes: kb|g.234903.CDS.521 and kb|g.234903.CDS.521 and unknown gene and kb|g.234903.CDS.521
2. Geranyl-diphosphate:isopentenyl-diphosphate geranyltrans-transferase, EC 2.5.1.1, 2.5.1.10, 2.5.1.29
   Isopentenyldiphosphate + Geranyldiphosphate -> PPi + Farnesyldiphosphate  (cytoplasm)
   Genes: kb|g.234903.CDS.521 and kb|g.234903.CDS.521 and unknown gene and kb|g.234903.CDS.521
Subsystem: Archaeal lipids

1. 2-Phospho-D-glycerate 2,3-phosphomutase, EC 5.4.2.1, 5.4.2.4
   2-Phospho-D-glycerate <-> 3-Phosphoglycerate  (cytoplasm)
   Genes: kb|g.234903.CDS.430
Subsystem: Glycolysis and Gluconeogenesis, including Archaeal enzymes|Threonine and Homoserine Biosynthesis|Entner-Doudoroff Pathway

1. 2-Deoxy-D-ribose-5-phosphate acetaldehyde-lyase, EC 4.1.2.4
   deoxyribose-5-phosphate <-> Acetaldehyde + Glyceraldehyde3-phosphate  (cytoplasm)
   Genes: kb|g.234903.CDS.623
Subsystem: Deoxyribose and Deoxynucleoside Catabolism

1. 10-Formyltetrahydrofolate:5'-phosphoribosylglycinamide, EC 2.1.2.2
   10-Formyltetrahydrofolate + GAR <-> H+ + Tetrahydrofolate + N-Formyl-GAR  (cytoplasm)
   Genes: kb|g.234903.CDS.478
Subsystem: De Novo Purine Biosynthesis|Glutathione-regulated potassium-efflux system and associated functions

1. hydrogen-sulfide:NADP+ oxidoreductase, EC 1.8.1.2, 1.8.2.2
   3 NADP + 3 H2O + H2S <-> 4 H+ + Sulfite + 3 NADPH  (cytoplasm)
   Genes: unknown gene and kb|g.234903.CDS.1203
Subsystem: Inorganic Sulfur Assimilation|Sulfate assimilation|Cysteine Biosynthesis

1. (S)-2-methylbutanoyl-CoA:enzyme N6-(dihydrolipoyl)lysine, EC 2.3.1.168
   Dihydrolipoamide + 2-Methylbutyryl-CoA <-> CoA + S-(2-Methylbutanoyl)-dihydrolipoamide-E  (cytoplasm)
   Genes: kb|g.234903.CDS.1095
2. 2-methylpropanoyl-CoA:enzyme N6-(dihydrolipoyl)lysine, EC 2.3.1.168
   Isobutyryl-CoA + Dihydrolipoamide <-> CoA + S-(2-Methylpropionyl)-dihydrolipoamide  (cytoplasm)
   Genes: kb|g.234903.CDS.1095
Subsystem: Isoleucine degradation|Valine degradation

1. ATP:pyruvate O2-phosphotransferase, EC 2.7.1.40
   ATP + Pyruvate <-> ADP + Phosphoenolpyruvate  (cytoplasm)
   Genes: kb|g.234903.CDS.313
Subsystem: Glycerate metabolism|Glycolysis and Gluconeogenesis, including Archaeal enzymes|Pyruvate metabolism I: anaplerotic reactions, PEP|Glycolysis and Gluconeogenesis|Fermentations: Mixed acid|Entner-Doudoroff Pathway

1. S-aminomethyldihydrolipoylprotein:(6S)-tetrahydrofolate, EC 2.1.2.10
   S-Aminomethyldihydrolipoylprotein + Tetrahydrofolate -> NH3 + 5-10-Methylenetetrahydrofolate + Dihydrolipolprotein  (cytoplasm)
   Genes: kb|g.234903.CDS.1148 and kb|g.234903.CDS.705
Subsystem: Glycine and Serine Utilization|Glycine cleavage system|Photorespiration (oxidative C2 cycle)|YgfZ

1. alpha-D-Glucoside glucohydrolase, EC 3.2.1.20
   H2O + Maltose -> 2 D-Glucose  (cytoplasm)
   Genes: kb|g.234903.CDS.1120
Subsystem: Maltose and Maltodextrin Utilization

1. TRDR, EC 1.6.4.5, 1.8.1.9
   H+ + trdox + NADPH <-> trdrd + NADP  (cytoplasm)
   Genes: kb|g.234903.CDS.1185
Subsystem: Thioredoxin-disulfide reductase|Glycine reductase, sarcosine reductase and betaine reductase|pyrimidine conversions|Wyeosine-MimG Biosynthesis

1. 4-aminobutanal:NAD+ 1-oxidoreductase, EC 1.2.1.19, 1.2.1.3
   H2O + NAD + 4-Aminobutanal -> 2 H+ + NADH + GABA  (cytoplasm)
   Genes: kb|g.234903.CDS.621 or kb|g.234903.CDS.650 or kb|g.234903.CDS.622
Subsystem: Polyamine Metabolism|Putrescine utilization pathways

1. 6-Phospho-D-gluconate:NADP+ 2-oxidoreductase (decarboxylating), EC 1.1.1.44
   NADP + 6-Phospho-D-gluconate -> NADPH + CO2 + D-Ribulose5-phosphate  (cytoplasm)
   Genes: kb|g.234903.CDS.3
Subsystem: Pentose phosphate pathway|D-gluconate and ketogluconates metabolism|Sugar utilization in Thermotoga|Formaldehyde assimilation: Ribulose monophosphate pathway|Entner-Doudoroff Pathway

1. S-Adenosyl-L-methionine:8-amino-7-oxononanoate aminotransferase, EC 2.6.1.62
   S-Adenosyl-L-methionine + 8-Amino-7-oxononanoate <-> S-Adenosyl-4-methylthio-2-oxobutanoate + 7-8-Diaminononanoate  (cytoplasm)
   Genes: kb|g.234903.CDS.655
Subsystem: Biotin biosynthesis

1. 3-Hydroxy-L-kynurenine hydrolase, EC 3.7.1.3
   H2O + 3-Hydroxy-L-kynurenine -> H+ + L-Alanine + 3-Hydroxyanthranilate  (cytoplasm)
   Genes: kb|g.234903.CDS.355
Subsystem: Pseudomonas quinolone signal PQS|NAD and NADP cofactor biosynthesis global|Tryptophan catabolism

1. 5-Formyltetrahydrofolate cyclo-ligase (ADP-forming), EC 6.3.3.2
   ATP + 5-Formyltetrahydrofolate -> ADP + Phosphate + 5-10-Methenyltetrahydrofolate  (cytoplasm)
   Genes: kb|g.234903.CDS.679
Subsystem: Folate Biosynthesis|Folate Biosynthesis (Phoenix Copy)|Folate transporters|5-FCL-like protein|One-carbon metabolism by tetrahydropterines|Serine-glyoxylate cycle

1. Carbamoyl-phosphate:L-ornithine carbamoyltransferase, EC 2.1.3.3
   Carbamoylphosphate + Ornithine -> 2 H+ + Phosphate + Citrulline  (cytoplasm)
   Genes: kb|g.234903.CDS.185
Subsystem: Arginine Deiminase Pathway|Arginine Biosynthesis extended|Arginine Biosynthesis|Arginine and Ornithine Degradation

1. N-Succinyl-L-2,6-diaminoheptanedioate:2-ocoglytarate, EC 2.6.1.17
   2-Oxoglutarate + N-Succinyl-L-2,6-diaminopimelate <-> L-Glutamate + N-Succinyl-L-2-amino-6-oxopimelate  (cytoplasm)
   Genes: kb|g.234903.CDS.541
Subsystem: Lysine Biosynthesis DAP Pathway

1. D-Mannose 6-phosphate 1,6-phosphomutase, EC 5.4.2.8
   D-mannose-6-phosphate <-> D-Mannose1-phosphate  (cytoplasm)
   Genes: kb|g.234903.CDS.624 or kb|g.234903.CDS.323
Subsystem: Alginate metabolism|Mannose Metabolism|Perosamine Synthesis Vibrio

1. ATP:3-phospho-D-glycerate 1-phosphotransferase, EC 2.7.2.3
   ATP + H+ + 3-Phosphoglycerate <-> ADP + 1,3-Bisphospho-D-glycerate  (cytoplasm)
   Genes: kb|g.234903.CDS.1063
Subsystem: Glycolysis and Gluconeogenesis, including Archaeal enzymes|Calvin-Benson cycle|YgfZ|Glycolysis and Gluconeogenesis|Entner-Doudoroff Pathway

1. D-Glyceraldehyde-3-phosphate ketol-isomerase, EC 5.3.1.1
   Glyceraldehyde3-phosphate <-> Glycerone-phosphate  (cytoplasm)
   Genes: kb|g.234903.CDS.1064
Subsystem: Glycolysis and Gluconeogenesis, including Archaeal enzymes|Calvin-Benson cycle|MLST|Dihydroxyacetone kinases|Glycolysis and Gluconeogenesis

1. hydrogenase (ubiquinone-8: 2 protons), EC 1.18.99.1
   2 H+ [cytoplasm] + Ubiquinone-8 [cytoplasm] + H2 [cytoplasm] -> 2 H+ [extracellular] + Ubiquinol-8 [cytoplasm]
   Genes: kb|g.234903.CDS.72 and unknown genes
Subsystem: Formate hydrogenase

1. L-O-Phosphoserine phosphohydrolase, EC 3.1.3.3
   H2O + phosphoserine -> H+ + Phosphate + L-Serine  (cytoplasm)
   Genes: kb|g.234903.CDS.593 or kb|g.234903.CDS.506
Subsystem: Glycine and Serine Utilization|Serine Biosynthesis

1. 6-Phospho-D-glucono-1,5-lactone lactonohydrolase, EC 3.1.1.31
   H2O + 6-phospho-D-glucono-1-5-lactone -> H+ + 6-Phospho-D-gluconate  (cytoplasm)
   Genes: kb|g.234903.CDS.2
Subsystem: Pentose phosphate pathway|Sugar utilization in Thermotoga|Entner-Doudoroff Pathway

1. Agmatine amidinohydrolase, EC 3.5.3.11
   H2O + Agmatine -> Urea + Putrescine  (cytoplasm)
   Genes: kb|g.234903.CDS.742
Subsystem: Polyamine Metabolism|Arginine and Ornithine Degradation